A KEGG organism pathway
Organism: Hymenobacter volaticus (Prokaryotes > Bacteria > Bacteroidota > Hymenobacter)
Derived from the reference map by orthology, which does not show that the pathway is active here.

Reaction sequence 1 (genes listed for only part of it)
1. Acetyl-CoA => Malonyl-CoA. ATP + Acetyl-CoA + HCO3- <=> ADP + Orthophosphate + Malonyl-CoA (R00742, EC 6.4.1.2). Catalysed by acetyl-CoA carboxylase, biotin carboxylase subunit: accC (MUN86_09520), accC (MUN86_11145); acetyl-CoA carboxylase carboxyl transferase subunit alpha: MUN86_12775; acetyl-CoA carboxylase carboxyl transferase subunit beta: accD (MUN86_18110); acetyl-CoA carboxylase biotin carboxyl carrier protein: accB (MUN86_09525).
2. Malonyl-CoA => Malonyl-[acyl-carrier protein]. Malonyl-CoA + Acyl-carrier protein <=> CoA + Malonyl-[acyl-carrier protein] (R01626, EC 2.3.1.39). Catalysed by [acyl-carrier-protein] S-malonyltransferase: fabD (MUN86_06525).
3. From the substrate of step 1: Acetyl-CoA => Acetyl-[acyl-carrier protein]. Reaction R01624. No gene is listed for this step.
4. Acetyl-[acyl-carrier protein] + Malonyl-[acyl-carrier protein] => Acetoacetyl-[acp]. Acetyl-[acyl-carrier protein] + Malonyl-[acyl-carrier protein] <=> Acetoacetyl-[acp] + CO2 + Acyl-carrier protein (R04355, EC 2.3.1.179). Catalysed by 3-oxoacyl-[acyl-carrier-protein] synthase II: fabF (MUN86_04360).
Alternative to steps 3-4: Acetyl-CoA + Malonyl-[acyl-carrier protein] => Acetoacetyl-[acp]. Acetyl-CoA + Malonyl-[acyl-carrier protein] <=> Acetoacetyl-[acp] + CoA + CO2 (R10707, EC 2.3.1.180). Catalysed by 3-oxoacyl-[acyl-carrier-protein] synthase III: MUN86_01230, MUN86_09535, MUN86_29880.

Further reactions
Acetoacetyl-[acp] => (3R)-3-Hydroxybutanoyl-[acyl-carrier protein]. (3R)-3-Hydroxybutanoyl-[acyl-carrier protein] + NADP+ <=> Acetoacetyl-[acp] + NADPH + H+ (R04533, EC 1.1.1.100). Catalysed by 3-oxoacyl-[acyl-carrier protein] reductase: fabG (MUN86_05960), MUN86_16345, MUN86_21375, MUN86_24715, MUN86_26980, MUN86_27825.
(3R)-3-Hydroxybutanoyl-[acyl-carrier protein] => But-2-enoyl-[acyl-carrier protein]. (3R)-3-Hydroxybutanoyl-[acyl-carrier protein] <=> But-2-enoyl-[acyl-carrier protein] + H2O (R04428, EC 4.2.1.59). Catalysed by UDP-3-O-[3-hydroxymyristoyl] N-acetylglucosamine deacetylase / 3-hydroxyacyl-[acyl-carrier-protein] dehydratase: MUN86_08060.
Butyryl-[acp] + Malonyl-[acyl-carrier protein] => 3-Oxohexanoyl-[acp]. Butyryl-[acp] + Malonyl-[acyl-carrier protein] <=> 3-Oxohexanoyl-[acp] + CO2 + Acyl-carrier protein (R04952, EC 2.3.1.179). Catalysed by 3-oxoacyl-[acyl-carrier-protein] synthase II: fabF.
3-Oxohexanoyl-[acp] => (3R)-3-Hydroxyhexanoyl-[acyl-carrier protein]. (3R)-3-Hydroxyhexanoyl-[acyl-carrier protein] + NADP+ <=> 3-Oxohexanoyl-[acp] + NADPH + H+ (R04953, EC 1.1.1.100). Catalysed by 3-oxoacyl-[acyl-carrier protein] reductase: fabG, MUN86_16345, MUN86_21375, MUN86_24715, MUN86_26980, MUN86_27825.
(3R)-3-Hydroxyhexanoyl-[acyl-carrier protein] => trans-Hex-2-enoyl-[acp]. (3R)-3-Hydroxyhexanoyl-[acyl-carrier protein] <=> trans-Hex-2-enoyl-[acp] + H2O (R04954, EC 4.2.1.59). Catalysed by UDP-3-O-[3-hydroxymyristoyl] N-acetylglucosamine deacetylase / 3-hydroxyacyl-[acyl-carrier-protein] dehydratase: MUN86_08060.
Hexanoyl-[acp] + Malonyl-[acyl-carrier protein] => 3-Oxooctanoyl-[acp]. Hexanoyl-[acp] + Malonyl-[acyl-carrier protein] <=> 3-Oxooctanoyl-[acp] + CO2 + Acyl-carrier protein (R04957, EC 2.3.1.179). Catalysed by 3-oxoacyl-[acyl-carrier-protein] synthase II: fabF.
3-Oxooctanoyl-[acp] => (3R)-3-Hydroxyoctanoyl-[acyl-carrier protein]. (3R)-3-Hydroxyoctanoyl-[acyl-carrier protein] + NADP+ <=> 3-Oxooctanoyl-[acp] + NADPH + H+ (R04536, EC 1.1.1.100). Catalysed by 3-oxoacyl-[acyl-carrier protein] reductase: fabG, MUN86_16345, MUN86_21375, MUN86_24715, MUN86_26980, MUN86_27825.
(3R)-3-Hydroxyoctanoyl-[acyl-carrier protein] => trans-Oct-2-enoyl-[acp]. (3R)-3-Hydroxyoctanoyl-[acyl-carrier protein] <=> trans-Oct-2-enoyl-[acp] + H2O (R04537, EC 4.2.1.59). Catalysed by UDP-3-O-[3-hydroxymyristoyl] N-acetylglucosamine deacetylase / 3-hydroxyacyl-[acyl-carrier-protein] dehydratase: MUN86_08060.
Octanoyl-[acp] + Malonyl-[acyl-carrier protein] => 3-Oxodecanoyl-[acp]. Octanoyl-[acp] + Malonyl-[acyl-carrier protein] <=> 3-Oxodecanoyl-[acp] + CO2 + Acyl-carrier protein (R04960, EC 2.3.1.179). Catalysed by 3-oxoacyl-[acyl-carrier-protein] synthase II: fabF.
3-Oxodecanoyl-[acp] => (3R)-3-Hydroxydecanoyl-[acyl-carrier protein]. (3R)-3-Hydroxydecanoyl-[acyl-carrier protein] + NADP+ <=> 3-Oxodecanoyl-[acp] + NADPH (R04534, EC 1.1.1.100). Catalysed by 3-oxoacyl-[acyl-carrier protein] reductase: fabG, MUN86_16345, MUN86_21375, MUN86_24715, MUN86_26980, MUN86_27825.
(3R)-3-Hydroxydecanoyl-[acyl-carrier protein] => trans-Dec-2-enoyl-[acp]. (3R)-3-Hydroxydecanoyl-[acyl-carrier protein] <=> trans-Dec-2-enoyl-[acp] + H2O (R04535, EC 4.2.1.59). Catalysed by UDP-3-O-[3-hydroxymyristoyl] N-acetylglucosamine deacetylase / 3-hydroxyacyl-[acyl-carrier-protein] dehydratase: MUN86_08060.
Decanoyl-[acp] + Malonyl-[acyl-carrier protein] => 3-Oxododecanoyl-[acp]. Decanoyl-[acp] + Malonyl-[acyl-carrier protein] <=> 3-Oxododecanoyl-[acp] + CO2 + Acyl-carrier protein (R04963, EC 2.3.1.179). Catalysed by 3-oxoacyl-[acyl-carrier-protein] synthase II: fabF.
3-Oxododecanoyl-[acp] => (3R)-3-Hydroxydodecanoyl-[acyl-carrier protein]. (3R)-3-Hydroxydodecanoyl-[acyl-carrier protein] + NADP+ <=> 3-Oxododecanoyl-[acp] + NADPH + H+ (R04964, EC 1.1.1.100). Catalysed by 3-oxoacyl-[acyl-carrier protein] reductase: fabG, MUN86_16345, MUN86_21375, MUN86_24715, MUN86_26980, MUN86_27825.
(3R)-3-Hydroxydodecanoyl-[acyl-carrier protein] => trans-Dodec-2-enoyl-[acp]. (3R)-3-Hydroxydodecanoyl-[acyl-carrier protein] <=> trans-Dodec-2-enoyl-[acp] + H2O (R04965, EC 4.2.1.59). Catalysed by UDP-3-O-[3-hydroxymyristoyl] N-acetylglucosamine deacetylase / 3-hydroxyacyl-[acyl-carrier-protein] dehydratase: MUN86_08060.
Dodecanoyl-[acyl-carrier protein] + Malonyl-[acyl-carrier protein] => 3-Oxotetradecanoyl-[acp]. Dodecanoyl-[acyl-carrier protein] + Malonyl-[acyl-carrier protein] <=> 3-Oxotetradecanoyl-[acp] + CO2 + Acyl-carrier protein (R04726, EC 2.3.1.179). Catalysed by 3-oxoacyl-[acyl-carrier-protein] synthase II: fabF.
3-Oxotetradecanoyl-[acp] => (3R)-3-Hydroxytetradecanoyl-[acyl-carrier protein]. (3R)-3-Hydroxytetradecanoyl-[acyl-carrier protein] + NADP+ <=> 3-Oxotetradecanoyl-[acp] + NADPH + H+ (R04566, EC 1.1.1.100). Catalysed by 3-oxoacyl-[acyl-carrier protein] reductase: fabG, MUN86_16345, MUN86_21375, MUN86_24715, MUN86_26980, MUN86_27825.
(3R)-3-Hydroxytetradecanoyl-[acyl-carrier protein] => trans-Tetradec-2-enoyl-[acp]. (3R)-3-Hydroxytetradecanoyl-[acyl-carrier protein] <=> trans-Tetradec-2-enoyl-[acp] + H2O (R04568, EC 4.2.1.59). Catalysed by UDP-3-O-[3-hydroxymyristoyl] N-acetylglucosamine deacetylase / 3-hydroxyacyl-[acyl-carrier-protein] dehydratase: MUN86_08060.
Tetradecanoyl-[acp] + Malonyl-[acyl-carrier protein] => 3-Oxohexadecanoyl-[acp]. Tetradecanoyl-[acp] + Malonyl-[acyl-carrier protein] <=> 3-Oxohexadecanoyl-[acp] + CO2 + Acyl-carrier protein (R04968, EC 2.3.1.179). Catalysed by 3-oxoacyl-[acyl-carrier-protein] synthase II: fabF.
3-Oxohexadecanoyl-[acp] => (3R)-3-Hydroxypalmitoyl-[acyl-carrier protein]. (3R)-3-Hydroxypalmitoyl-[acyl-carrier protein] + NADP+ <=> 3-Oxohexadecanoyl-[acp] + NADPH + H+ (R04543, EC 1.1.1.100). Catalysed by 3-oxoacyl-[acyl-carrier protein] reductase: fabG, MUN86_16345, MUN86_21375, MUN86_24715, MUN86_26980, MUN86_27825.
(3R)-3-Hydroxypalmitoyl-[acyl-carrier protein] => trans-Hexadec-2-enoyl-[acp]. (3R)-3-Hydroxypalmitoyl-[acyl-carrier protein] <=> trans-Hexadec-2-enoyl-[acp] + H2O (R04544, EC 4.2.1.59). Catalysed by UDP-3-O-[3-hydroxymyristoyl] N-acetylglucosamine deacetylase / 3-hydroxyacyl-[acyl-carrier-protein] dehydratase: MUN86_08060.
3-Oxopalmitoyl-CoA <=> Tetradecanoyl-CoA + Acetyl-CoA. Tetradecanoyl-CoA + Acetyl-CoA <=> CoA + 3-Oxopalmitoyl-CoA (R03991, EC 2.3.1.16). Catalysed by acetyl-CoA acyltransferase: MUN86_02160.
3-Oxotetradecanoyl-CoA <=> Lauroyl-CoA + Acetyl-CoA. Lauroyl-CoA + Acetyl-CoA <=> CoA + 3-Oxotetradecanoyl-CoA (R03858, EC 2.3.1.16). Catalysed by acetyl-CoA acyltransferase: MUN86_02160.
3-Oxododecanoyl-CoA <=> Decanoyl-CoA + Acetyl-CoA. Decanoyl-CoA + Acetyl-CoA <=> CoA + 3-Oxododecanoyl-CoA (R04742, EC 2.3.1.16). Catalysed by acetyl-CoA acyltransferase: MUN86_02160.
3-Oxodecanoyl-CoA <=> Octanoyl-CoA + Acetyl-CoA. Octanoyl-CoA + Acetyl-CoA <=> CoA + 3-Oxodecanoyl-CoA (R03778, EC 2.3.1.16). Catalysed by acetyl-CoA acyltransferase: MUN86_02160.
3-Oxooctanoyl-CoA <=> Hexanoyl-CoA + Acetyl-CoA. Hexanoyl-CoA + Acetyl-CoA <=> CoA + 3-Oxooctanoyl-CoA (R04747, EC 2.3.1.16). Catalysed by acetyl-CoA acyltransferase: MUN86_02160.
Hexanoyl-CoA => trans-Hex-2-enoyl-CoA. Hexanoyl-CoA + FAD <=> trans-Hex-2-enoyl-CoA + FADH2 (R04751, EC 1.3.8.1). Catalysed by butyryl-CoA dehydrogenase: MUN86_19915.
3-Oxohexanoyl-CoA <=> Butanoyl-CoA + Acetyl-CoA. Acetyl-CoA + Butanoyl-CoA <=> CoA + 3-Oxohexanoyl-CoA (R01177, EC 2.3.1.16, 2.3.1.9). Catalysed by acetyl-CoA C-acetyltransferase: MUN86_09325; acetyl-CoA acyltransferase: MUN86_02160.
Butanoyl-CoA <=> Crotonoyl-CoA. Butanoyl-CoA + FAD <=> FADH2 + Crotonoyl-CoA (R01175, EC 1.3.8.1). Catalysed by butyryl-CoA dehydrogenase: MUN86_19915.
Acetoacetyl-CoA <=> Acetyl-CoA. 2 Acetyl-CoA <=> CoA + Acetoacetyl-CoA (R00238, EC 2.3.1.16, 2.3.1.9). Catalysed by acetyl-CoA C-acetyltransferase: MUN86_09325; acetyl-CoA acyltransferase: MUN86_02160.
Hexadecanoic acid => Palmitoyl-CoA. ATP + Hexadecanoic acid + CoA <=> AMP + Palmitoyl-CoA + Diphosphate (R01280, EC 6.2.1.3). Catalysed by long-chain-fatty-acid---CoA ligase: MUN86_02145, MUN86_12435.
Hexadecanoyl-[acp] => 3-Oxostearoyl-[acp]. Hexadecanoyl-[acp] + Malonyl-[acyl-carrier protein] <=> 3-Oxostearoyl-[acp] + Acyl-carrier protein + CO2 (R07762, EC 2.3.1.179). Catalysed by 3-oxoacyl-[acyl-carrier-protein] synthase II: fabF.
3-Oxostearoyl-[acp] => (3R)-3-Hydroxyoctadecanoyl-[acyl-carrier protein]. 3-Oxostearoyl-[acp] + NADPH + H+ <=> (3R)-3-Hydroxyoctadecanoyl-[acyl-carrier protein] + NADP+ (R07763, EC 1.1.1.100). Catalysed by 3-oxoacyl-[acyl-carrier protein] reductase: fabG, MUN86_16345, MUN86_21375, MUN86_24715, MUN86_26980, MUN86_27825.
Links Octadecanoyl-[acyl-carrier protein] and Oleoyl-[acyl-carrier protein]. Octadecanoyl-[acyl-carrier protein] + 2 Reduced ferredoxin + Oxygen + 2 H+ <=> Oleoyl-[acyl-carrier protein] + 2 Oxidized ferredoxin + 2 H2O (R03370, EC 1.14.19.2). Catalysed by acyl-[acyl-carrier protein] desaturase: MUN86_09855.
Links Stearoyl-CoA and Oleoyl-CoA. Stearoyl-CoA + 2 Ferrocytochrome b5 + Oxygen + 2 H+ <=> Oleoyl-CoA + 2 Ferricytochrome b5 + 2 H2O (R02222, EC 1.14.19.1). Catalysed by stearoyl-CoA desaturase (Delta-9 desaturase): MUN86_17710.

The pathway described above: Fatty acid metabolism - Hymenobacter volaticus
KEGG pathway hvl01212
Class: Pathway map

Modules complete in this genome
beta-Oxidation, acyl-CoA synthesis (M00086)
Fatty acid biosynthesis, initiation (M00082)
